Pathway: Integrated stress response (ISR) signaling pathway - Mesorhizobium sp. Pch-S
KEGG pathway mesp04156
Organism: Mesorhizobium sp. Pch-S (Prokaryotes > Bacteria > Alphaproteobacteria > Mesorhizobium)
Genes are placed on KEGG's reference pathway by orthology. The organism may not use every step.
Class: Cellular Processes > Cell growth and death

Genes:
C1M53_15715: molecular chaperone HtpG [K04079]
C1M53_15260: tRNA-Met [K14230]
C1M53_19500: tRNA-Met [K14230]
C1M53_20845: tRNA-Met [K14230]
C1M53_08585: molecular chaperone DnaK [K04043]
groL (C1M53_15555): chaperonin GroEL [K04077; EC 5.6.1.7]
groL (C1M53_25500): chaperonin GroEL [K04077; EC 5.6.1.7]
C1M53_14235: gamma-glutamylcyclotransferase [K07232; EC 4.3.2.7]
